Path2Models BMID000000140696: Valine, leucine and isoleucine biosynthesis
Organism: Buchnera aphidicola (Cinara tujafilina)
15 reactions and 15 genes.
The model assigns no subsystems; reactions are grouped by the KEGG pathway of their KEGG reaction, so a group may be only a fragment of its pathway. Arrows are two-way because the pipeline did not curate directions.

1. 2-Acetolactate methylmutase, EC 1.1.1.86, 5.4.99.3
   3-hydroxy-3-methyl-2-oxobutanoate <=> 2-acetyllactate  (intracellular)
   Genes: BCTU_395

2. pyruvate:pyruvate acetaldehydetransferase (decarboxylating), EC 2.2.1.6, 4.1.3.18
   H(+) + 2 pyruvate <=> CO(2) + 2-acetyllactate  (intracellular)
   Genes: BCTU_142 or BCTU_143 or MetaCyc_BU226_MONOMER or MetaCyc_BU225_MONOMER

3. pyruvate:2-oxobutanoate acetaldehydetransferase (decarboxylating), EC 2.2.1.6, 4.1.3.18
   H(+) + 2-oxobutanoate + pyruvate <=> (S)-2-hydroxy-2-ethyl-3-oxobutanoate + CO(2)  (intracellular)
   Genes: BCTU_142 or BCTU_143 or MetaCyc_BU226_MONOMER or MetaCyc_BU225_MONOMER

4. (S)-2-Aceto-2-hydroxybutanoate:NADP+ oxidoreductase (isomerizing), EC 1.1.1.86, 5.4.99.3
   (S)-2-hydroxy-2-ethyl-3-oxobutanoate <=> (R)-3-hydroxy-3-methyl-2-oxopentanoate  (intracellular)
   Genes: BCTU_395

5. (R)-2,3-Dihydroxy-3-methylpentanoate:NADP+ oxidoreductase (isomerizing), EC 1.1.1.86
   H(+) + (R)-3-hydroxy-3-methyl-2-oxopentanoate + NADPH <=> (2R,3R)-2,3-dihydroxy-3-methylpentanoate + NADP(+)  (intracellular)
   Genes: BCTU_395

6. (R)-2,3-Dihydroxy-3-methylpentanoate hydro-lyase, EC 4.2.1.9
   H2O + (S)-3-methyl-2-oxovalerate <=> (2R,3R)-2,3-dihydroxy-3-methylpentanoate  (intracellular)
   Genes: BCTU_396 or MetaCyc_BU600_MONOMER

7. (R)-2,3-Dihydroxy-3-methylbutanoate:NADP+ oxidoreductase (isomerizing), EC 1.1.1.86
   H(+) + 3-hydroxy-3-methyl-2-oxobutanoate + NADPH <=> NADP(+) + 2,3-dihydroxy-3-methylbutanoate  (intracellular)
   Genes: BCTU_395

8. 2,3-Dihydroxy-3-methylbutanoate hydro-lyase, EC 4.2.1.9
   2,3-dihydroxy-3-methylbutanoate <=> H2O + 3-methyl-2-oxobutanoate  (intracellular)
   Genes: BCTU_396 or MetaCyc_BU600_MONOMER

9. acetyl-CoA:3-methyl-2-oxobutanoate C-acetyltransferase (thioester-hydrolysing, carboxymethyl-forming), EC 2.3.3.13, 4.1.3.12
   H2O + acetyl-CoA(4-) + 3-methyl-2-oxobutanoate <=> H(+) + CoA + (2S)-2-isopropylmalate(2-)  (intracellular)
   Genes: MetaCyc_BUPL04_MONOMER

10. 2-Isopropylmalate hydro-lyase, EC 4.2.1.33
   (2S)-2-isopropylmalate(2-) <=> 2-isopropylmaleate(2-) + H2O  (intracellular)
   Genes: MetaCyc_BUPL06_MONOMER or MetaCyc_BUPL07_MONOMER

11. L-Valine:2-oxoglutarate aminotransferase, EC 2.6.1.42, 2.6.1.6
   3-methyl-2-oxobutanoate + L-glutamate <=> L-valine zwitterion + 2-oxoglutarate  (intracellular)
   Genes: MetaCyc_MONOMER_6028

12. L-Isoleucine:2-oxoglutarate aminotransferase, EC 2.6.1.42, 2.6.1.67
   2-oxoglutarate + L-isoleucine zwitterion <=> (S)-3-methyl-2-oxovalerate + L-glutamate  (intracellular)
   Genes: MetaCyc_MONOMER_6016

13. L-Leucine:2-oxoglutarate aminotransferase, EC 2.6.1.42, 2.6.1.6, 2.6.1.67
   4-methyl-2-oxopentanoate + L-glutamate <=> L-leucine zwitterion + 2-oxoglutarate  (intracellular)
   Genes: MetaCyc_MONOMER_6040

14. 3-Isopropylmalate:NAD+ oxidoreductase, EC 1.1.1.85
   H(+) + NADH(2-) + (2S)-2-isopropyl-3-oxosuccinate(2-) <=> NAD(+) + (2R,3S)-3-isopropylmalate(2-)  (intracellular)
   Genes: MetaCyc_BUPL05_MONOMER

15. L-threonine ammonia-lyase (2-oxobutanoate-forming), EC 4.3.1.19
   NH4(+) + 2-oxobutanoate <=> L-threonine zwitterion  (intracellular)
   Genes: MetaCyc_MONOMER_6058